One subsystem of SRR9220399.asm1 (Gibbons-Lab/2021_microbiome_course_data), a genome-scale metabolic model of an organism or community that the file does not name: 3 reactions and 4 genes.
The model file names no subsystems; reactions are grouped by the subsystem or pathway that their identifiers have in BiGG, VMH, KEGG or MetaCyc, so a group may be only a fragment of its pathway.

- ATP + Glycine + 5-Phospho-beta-D-ribosylamine <-> ADP + N1-(5-Phospho-D-ribosyl)glycinamide + H+ + Phosphate in the cytosol. Phosphoribosylamine---glycine ligase (EC 6.3.4.13), encoded by k141_231_28. KEGG R04144; MetaNetX MNXR103139.
- ATP + 2-(Formamido)-N1-(5-phospho-D-ribosyl)acetamidine -> ADP + 5-amino-1-(5-phospho-D-ribosyl)imidazole + Phosphate + H+ in the cytosol. Phosphoribosylformylglycinamidine cyclo-ligase (EC 6.3.3.1), encoded by k141_166_14. Rhea 23032, 23033; MetaNetX MNXR138720.
- 5-amino-1-(5-phospho-D-ribosyl)imidazole + ATP + CO2 + H2O -> 5-amino-1-(5-phospho-D-ribosyl)imidazole-4-carboxylate + ADP + 2 H+ + Phosphate in the cytosol. Phosphoribosylaminoimidazole carboxylase  ATP dependent, encoded by k141_26_24 and k141_26_25. MetaNetX MNXR95643.

Genes: k141_26_24, k141_26_25, k141_231_28, k141_166_14

Subsystem: Purine metabolism (De novo)